One subsystem of KBase model GCF_000006745.1, a genome-scale metabolic model of Vibrio cholerae O1 biovar El Tor str. N16961: 13 reactions and 9 genes.
The model file names no subsystems; reactions are grouped by the subsystem or pathway that their identifiers have in BiGG, VMH, KEGG or MetaCyc, so a group may be only a fragment of its pathway.

- NADPH + H+ + 1-Hydroxy-2-methyl-2-butenyl 4-diphosphate → H2O + NADP + DMAPP in the cytosol. dimethyallyl diphosphate:NADP+ oxidoreductase (EC 1.17.1.2), encoded by VC0685.
- Isopentenyldiphosphate ⇌ DMAPP in the cytosol. Isopentenyl-diphosphate delta3-delta2-isomerase (EC 5.3.3.2), encoded by VCA0786.
- Isopentenyldiphosphate + DMAPP → PPi + H+ + Geranyldiphosphate in the cytosol. Dimethylallyl-diphosphate:isopentenyl-diphosphate (EC 2.5.1.1), encoded by VC0890 and VC0434.
- Isopentenyldiphosphate + Geranyldiphosphate → PPi + H+ + Farnesyldiphosphate in the cytosol. Geranyl-diphosphate:isopentenyl-diphosphate geranyltrans-transferase (EC 2.5.1.10), encoded by VC0890 and VC0434.
- Isopentenyldiphosphate + Farnesyldiphosphate → PPi + H+ + Geranylgeranyl diphosphate in the cytosol. trans,trans-Farnesyl-diphosphate:isopentenyl-diphosphate farnesyltranstransferase (EC 2.5.1.29), encoded by VC0434.
- 8 Isopentenyldiphosphate + Farnesyldiphosphate ⇌ 8 PPi + 8 H+ + Bactoprenyl diphosphate in the cytosol. Undecaprenyl diphosphate synthase (EC 2.5.1.31), encoded by VC2256.
- NADP + 2-C-methyl-D-erythritol4-phosphate ⇌ NADPH + H+ + 1-deoxy-D-xylulose5-phosphate in the cytosol. 1-Deoxy-D-xylulose-5-phosphate isomeroreductase (EC 1.1.1.267), encoded by VC2254.
- NADH + H+ + 1-Hydroxy-2-methyl-2-butenyl 4-diphosphate → H2O + NAD + DMAPP in the cytosol. 1-hydroxy-2-methyl-2-(E)-butenyl 4-diphosphate reductase (dmpp) (EC 1.17.1.2), encoded by VC0685.
- NADH + H+ + 1-Hydroxy-2-methyl-2-butenyl 4-diphosphate → H2O + NAD + Isopentenyldiphosphate in the cytosol. isopentenyl-diphosphate:NAD+ oxidoreductase (EC 1.17.1.2), encoded by VC0685.
- CTP + 2-C-methyl-D-erythritol4-phosphate ⇌ PPi + 4--cytidine5-diphospho-2-C-methyl-D-erythritol in the cytosol. CTP: 2-C-Methyl-D-erythritol 4-phosphate cytidylyltransferase (EC 2.7.7.60), encoded by VC0528.
- ATP + 4--cytidine5-diphospho-2-C-methyl-D-erythritol ⇌ ADP + H+ + 2-phospho-4--cytidine5-diphospho-2-C-methyl-D-erythritol in the cytosol. ATP:4-(Cytidine 5'-diphospho)-2-C-methyl-D-erythritol 2-phosphotransferase (EC 2.7.1.148), encoded by VC2182.
- 2-phospho-4--cytidine5-diphospho-2-C-methyl-D-erythritol ⇌ CMP + 2-C-methyl-D-erythritol2-4-cyclodiphosphate in the cytosol. 2-Phospho-4-(cytidine 5'-diphospho)-2-C-methyl-D-erythritol CMP-lyase (cyclizing) (EC 4.6.1.12), encoded by VC0529.
- NADPH + H+ + 1-Hydroxy-2-methyl-2-butenyl 4-diphosphate → H2O + NADP + Isopentenyldiphosphate in the cytosol. isopentenyl-diphosphate:NAD(P)+ oxidoreductase (EC 1.17.1.2), encoded by VC0685.

Genes: VC0685, VC0434, VC2254, VCA0786, VC0529, VC2182, VC0528, VC0890, VC2256

Subsystem: Terpenoid backbone biosynthesis